A KEGG organism pathway
Organism: Bacillus thuringiensis YWC2-8 (Prokaryotes > Bacteria > Bacilli > Bacillus)
Derived from the reference map by orthology, which does not show that the pathway is active here.
Only part of this genome's gene assignments is listed here.

Reactions
* Acetyl-CoA <=> Acetoacetyl-CoA. 2 Acetyl-CoA <=> CoA + Acetoacetyl-CoA (R00238, EC 2.3.1.9). Catalysed by acetyl-CoA C-acetyltransferase: AQ980_02600, AQ980_09800, AQ980_11810.
* D-Glyceraldehyde 3-phosphate + Pyruvate <=> 1-Deoxy-D-xylulose 5-phosphate. Pyruvate + D-Glyceraldehyde 3-phosphate <=> 1-Deoxy-D-xylulose 5-phosphate + CO2 (R05636, EC 2.2.1.7). Catalysed by 1-deoxy-D-xylulose-5-phosphate synthase: AQ980_08940.
* 4-(Cytidine 5'-diphospho)-2-C-methyl-D-erythritol => 2-Phospho-4-(cytidine 5'-diphospho)-2-C-methyl-D-erythritol. 4-(Cytidine 5'-diphospho)-2-C-methyl-D-erythritol + ATP <=> 2-Phospho-4-(cytidine 5'-diphospho)-2-C-methyl-D-erythritol + ADP (R05634, EC 2.7.1.148). Catalysed by 4-diphosphocytidyl-2-C-methyl-D-erythritol kinase: ipk (AQ980_01555).
* 2-Phospho-4-(cytidine 5'-diphospho)-2-C-methyl-D-erythritol => 2-C-Methyl-D-erythritol 2,4-cyclodiphosphate. 2-Phospho-4-(cytidine 5'-diphospho)-2-C-methyl-D-erythritol <=> 2-C-Methyl-D-erythritol 2,4-cyclodiphosphate + CMP (R05637, EC 4.6.1.12). Catalysed by 2-C-methyl-D-erythritol 2,4-cyclodiphosphate synthase: AQ980_01265.
* trans,trans-Farnesyl diphosphate => all-trans-Heptaprenyl diphosphate. trans,trans-Farnesyl diphosphate + 4 Isopentenyl diphosphate <=> all-trans-Heptaprenyl diphosphate + 4 Diphosphate (R09247, EC 2.5.1.30). Catalysed by heptaprenyl diphosphate synthase component 1: AQ980_22245.

Name of this pathway: Terpenoid backbone biosynthesis - Bacillus thuringiensis YWC2-8
KEGG pathway bthy00900
Class: Metabolism > Metabolism of terpenoids and polyketides

Modules complete in this genome
* C5 isoprenoid biosynthesis, non-mevalonate pathway (M00096)
